Pyrimidine synthesis in Prevotella amnii DNF00058
Subsystem of AGORA2 Prevotella amnii DNF00058, a genome-scale metabolic model of Prevotella amnii DNF00058, version 2.01. It holds 12 reactions and 16 genes.
Reactions are grouped by the subsystem they have in other AGORA2 strains.

1. Carbamoyl-Phosphate Synthase (Glutamine-Hydrolysing), EC 6.3.5.5
   2 ATP + L-glutamine + H2O + Bicarbonate => 2 ADP + Carbamoyl phosphate + L-glutamate + 2 H+ + phosphate  (cytoplasm)
   Genes: HMPREF9302_RS01120 and HMPREF9302_RS01125
   Rhea 18636; KEGG R00575; MetaNetX MNXR96485

2. aspartate carbamoyltransferase, EC 2.1.3.2
   L-aspartate + Carbamoyl phosphate => N-Carbamoyl-L-aspartate + H+ + phosphate  (cytoplasm)
   Genes: HMPREF9302_RS09200 or HMPREF9302_RS09205
   Rhea 20016; KEGG R01397; MetaNetX MNXR96080

3. Dihydroorotase, EC 3.5.2.3
   (S)-dihydroorotate + H2O <=> N-Carbamoyl-L-aspartate + H+  (cytoplasm)
   Genes: HMPREF9302_RS06010
   Rhea 24299; KEGG R01993; MetaNetX MNXR97428

4. CTP Synthase (Glutamine), EC 6.3.4.2
   ATP + L-glutamine + H2O + UTP => ADP + CTP + L-glutamate + 2 H+ + phosphate  (cytoplasm)
   Genes: HMPREF9302_RS07290
   Rhea 26429; KEGG R00573; MetaNetX MNXR96945

5. dihydoorotic acid dehydrogenase (quinone8), EC 1.3.5.2
   (S)-dihydroorotate + Ubiquinone-8 => Orotate + Ubiquinol-8  (cytoplasm)
   Genes: HMPREF9302_RS00530 and HMPREF9302_RS00535
   MetaNetX MNXR68704

6. Orotidine-5-phosphate pyrophosphate phosphoribosyltransferase, EC 2.4.2.10
   Orotate + 5-Phospho-alpha-D-ribose 1-diphosphate => Orotidine 5-phosphate + Diphosphate  (cytoplasm)
   Genes: HMPREF9302_RS04005
   MetaNetX MNXR69599

7. Orotidine-5-Phosphate Decarboxylase, EC 4.1.1.23
   H+ + Orotidine 5-phosphate => CO2 + UMP  (cytoplasm)
   Genes: HMPREF9302_RS07145
   Rhea 11599; KEGG R00965; MetaNetX MNXR102190

8. dihydroorotic acid (menaquinone-8), EC 1.3.5.2
   (S)-dihydroorotate + Menaquinone 8 => Menaquinol 8 + Orotate  (cytoplasm)
   Genes: HMPREF9302_RS00530 and HMPREF9302_RS00535
   MetaNetX MNXR26702

9. Uridine Kinase (ATP:Uridine), EC 2.7.1.213, 2.7.1.48
   ATP + Uridine => ADP + H+ + UMP  (cytoplasm)
   Genes: HMPREF9302_RS05265 or HMPREF9302_RS05855
   KEGG R00964; MetaNetX MNXR105162

10. uridine kinase (GTP:Uridine), EC 2.7.1.48
   GTP + Uridine => GDP + H+ + UMP  (cytoplasm)
   Genes: HMPREF9302_RS05265 or HMPREF9302_RS05855
   KEGG R00968; MetaNetX MNXR105163

11. uridine kinase (ITP:Uridine), EC 2.7.1.48
   ITP(3-) + Uridine => H+ + IDP(3-) + UMP  (cytoplasm)
   Genes: HMPREF9302_RS05265 or HMPREF9302_RS05855
   KEGG R00970; MetaNetX MNXR105164

12. yUMP synthetase, EC 4.2.1.70
   alpha-D-Ribose 5-phosphate + uracil <=> H2O + Pseudouridine 5-phosphate  (cytoplasm)
   Genes: (HMPREF9302_RS01315 and HMPREF9302_RS02575) or (unknown gene and HMPREF9302_RS02085 and HMPREF9302_RS06395 and unknown genes
   MetaNetX MNXR70083

Genes: HMPREF9302_RS09200, HMPREF9302_RS09205, HMPREF9302_RS01120, HMPREF9302_RS01125, HMPREF9302_RS07290, HMPREF9302_RS00530, HMPREF9302_RS00535, HMPREF9302_RS06010, HMPREF9302_RS07145, HMPREF9302_RS04005, HMPREF9302_RS05265, HMPREF9302_RS05855, HMPREF9302_RS01315, HMPREF9302_RS02575, HMPREF9302_RS02085, HMPREF9302_RS06395